Cardiolipin Biosynthesis CL(8:0/13:0/20:0/25:0) (SMP0669037)

Organism: Rattus norvegicus
Category: Metabolite Pathway / Metabolic
Propagated by homology from SMP0227694

Description:
Cardiolipin (CL) is an important component of the inner mitochondrial membrane where it constitutes about 20% of the total lipid composition. It is essential for the optimal function of numerous enzymes that are involved in mitochondrial energy metabolism (Wikipedia). Cardiolipin biosynthesis occurs mainly in the mitochondria, but there also exists an alternative synthesis route for CDP-diacylglycerol that takes place in the endoplasmic reticulum. This second route may supplement this pathway. All membrane-localized enzymes are coloured dark green in the image. First, dihydroxyacetone phosphate (or glycerone phosphate) from glycolysis is used by the cytosolic enzyme glycerol-3-phosphate dehydrogenase [NAD(+)] to synthesize sn-glycerol 3-phosphate. Second, the mitochondrial outer membrane enzyme glycerol-3-phosphate acyltransferase esterifies an acyl-group to the sn-1 position of sn-glycerol 3-phosphate to form 1-acyl-sn-glycerol 3-phosphate (lysophosphatidic acid or LPA). Third, the enzyme 1-acyl-sn-glycerol-3-phosphate acyltransferase converts LPA into phosphatidic acid (PA or 1,2-diacyl-sn-glycerol 3-phosphate) by esterifying an acyl-group to the sn-2 position of the glycerol backbone. PA is then transferred to the inner mitochondrial membrane to continue cardiolipin synthesis. Fourth, magnesium-dependent phosphatidate cytidylyltransferase catalyzes the conversion of PA into CDP-diacylglycerol. Fifth, CDP-diacylglycerol--glycerol-3-phosphate 3-phosphatidyltransferase synthesizes phosphatidylglycerophosphate (PGP). Sixth, phosphatidylglycerophosphatase and protein-tyrosine phosphatase dephosphorylates PGP to form phosphatidylglycerol (PG). Last, cardiolipin synthase catalyzes the synthesis of cardiolipin by transferring a phosphatidyl group from a second CDP-diacylglycerol to PG. It requires a divalent metal cation cofactor.

References:
PMID 15057822, PMID 22673903, PMID 15489334, PMID 15632090